Cardiolipin Biosynthesis CL(18:0/16:1(9Z)/18:2(9Z,12Z)/16:1(9Z)) (SMP0069442, PW070455)

Organism: Mus musculus
Category: Metabolic

Summary
Cardiolipin (CL) is an important component of the inner mitochondrial membrane where it constitutes about 20% of the total lipid composition. It is essential for the optimal function of numerous enzymes that are involved in mitochondrial energy metabolism (Wikipedia). Cardiolipin biosynthesis occurs mainly in the mitochondria, but there also exists an alternative synthesis route for CDP-diacylglycerol that takes place in the endoplasmic reticulum. This second route may supplement this pathway. All membrane-localized enzymes are coloured dark green in the image. First, dihydroxyacetone phosphate (or glycerone phosphate) from glycolysis is used by the cytosolic enzyme glycerol-3-phosphate dehydrogenase [NAD(+)] to synthesize sn-glycerol 3-phosphate. Second, the mitochondrial outer membrane enzyme glycerol-3-phosphate acyltransferase esterifies an acyl-group to the sn-1 position of sn-glycerol 3-phosphate to form 1-acyl-sn-glycerol 3-phosphate (lysophosphatidic acid or LPA). Third, the enzyme 1-acyl-sn-glycerol-3-phosphate acyltransferase converts LPA into phosphatidic acid (PA or 1,2-diacyl-sn-glycerol 3-phosphate) by esterifying an acyl-group to the sn-2 position of the glycerol backbone. PA is then transferred to the inner mitochondrial membrane to continue cardiolipin synthesis. Fourth, magnesium-dependent phosphatidate cytidylyltransferase catalyzes the conversion of PA into CDP-diacylglycerol. Fifth, CDP-diacylglycerol--glycerol-3-phosphate 3-phosphatidyltransferase synthesizes phosphatidylglycerophosphate (PGP). Sixth, phosphatidylglycerophosphatase and protein-tyrosine phosphatase dephosphorylates PGP to form phosphatidylglycerol (PG). Last, cardiolipin synthase catalyzes the synthesis of cardiolipin by transferring a phosphatidyl group from a second CDP-diacylglycerol to PG. It requires a divalent metal cation cofactor.

Reactions and transport
1. NADH + Dihydroxyacetone phosphate + Hydrogen Ion => NAD + Glycerol 3-phosphate; enzyme: Glycerol-3-phosphate dehydrogenase [NAD(+)], cytoplasmic (Gpd1)
2. Stearoyl-CoA + Glycerol 3-phosphate => Coenzyme A + LPA(18:0/0:0); enzyme: Glycerol-3-phosphate acyltransferase 1, mitochondrial (Gpam)
3. LPA(18:0/0:0) + Palmitoleyl-CoA => Coenzyme A + PA(18:0/16:1(9Z)); enzyme: 1-acyl-sn-glycerol-3-phosphate acyltransferase epsilon (Agpat5)
4. Transport: PA(18:0/16:1(9Z)) [Mitochondrial Outer Membrane] => PA(18:0/16:1(9Z)) [Mitochondrial Inner Membrane]
5. Cytidine triphosphate + PA(18:0/16:1(9Z)) => Pyrophosphate + CDP-DG(18:0/16:1(9Z)); enzyme: Phosphatidate cytidylyltransferase 2 (Cds2); EC 2.7.7.41
6. CDP-DG(18:0/16:1(9Z)) + Glycerol 3-phosphate => Cytidine monophosphate + PGP(18:0/16:1(9Z)); enzyme: CDP-diacylglycerol--glycerol-3-phosphate 3-phosphatidyltransferase, mitochondrial (Pgs1); EC 2.7.8.5
7. Water + PGP(18:0/16:1(9Z)) => PG(18:0/16:1(9Z)) + Phosphate; enzyme: Phosphatidylglycerophosphatase and protein-tyrosine phosphatase 1 (Ptpmt1)
8. PG(18:0/16:1(9Z)) + CDP-DG(18:2(9Z,12Z)/16:1(9Z)) => Cytidine monophosphate + CL(18:0/16:1(9Z)/18:2(9Z,12Z)/16:1(9Z)); enzyme: Cardiolipin synthase (CMP-forming) (Crls1)

Linked pathways
Glycolysis via Dihydroxyacetone phosphate

Proteins
Glycerol-3-phosphate acyltransferase 1, mitochondrial (Gpam, Q61586); Phosphatidylglycerophosphatase and protein-tyrosine phosphatase 1 (Ptpmt1, Q66GT5); CDP-diacylglycerol--glycerol-3-phosphate 3-phosphatidyltransferase, mitochondrial (Pgs1, Q8BHF7); Phosphatidate cytidylyltransferase 2 (Cds2, Q99L43); 1-acyl-sn-glycerol-3-phosphate acyltransferase epsilon (Agpat5, Q9D1E8); Cardiolipin synthase (CMP-forming) (Crls1, Q80ZM8); Glycerol-3-phosphate dehydrogenase [NAD(+)], cytoplasmic (Gpd1, P13707)

Metabolites
CDP-DG(18:0/16:1(9Z)); CDP-DG(18:2(9Z,12Z)/16:1(9Z)); CL(18:0/16:1(9Z)/18:2(9Z,12Z)/16:1(9Z)); Coenzyme A; Cytidine monophosphate; Cytidine triphosphate; Dihydroxyacetone phosphate; Glycerol 3-phosphate; Hydrogen Ion; LPA(18:0/0:0); NAD; NADH; PA(18:0/16:1(9Z)); PG(18:0/16:1(9Z)); PGP(18:0/16:1(9Z)); Palmitoleyl-CoA; Phosphate; Pyrophosphate; Stearoyl-CoA; Water